Path2Models BMID000000141891: Steroid degradation
Organism: Rhizobium leguminosarum bv. trifolii (strain WSM1325)
6 reactions and 1 gene.
The model assigns no subsystems; reactions are grouped by the KEGG pathway of their KEGG reaction, so a group may be only a fragment of its pathway. Arrows are two-way because the pipeline did not curate directions.

reaction | equation | compartment | EC | gene rule | PMID
MNXR61251_i: 4,5:9,10-diseco-3-hydroxy-5,9,17-trioxoandrosta-1(10),2-diene-4-oate hydrolase ( (2Z,4Z)-2-hydroxyhexa-2,4-dienoate-forming) | H2O + 3-Hydroxy-5,9,17-trioxo-4,5:9,10-disecoandrosta-1(10),2-dien-4-oate <=> H(+) + 2-Hydroxy-cis-hex-2,4-dienoate + 9,17-dioxo-1,2,3,4,10,19-hexanorandrostan-5-oate | intracellular | 3.7.1.17 | - | -
MNXR56775_i: 3,4-Dihydroxy-9,10-secoandrosta-1,3,5(10)-triene-9,17-dione:oxygen 4,5-oxidoreductase (decyclizing) | H(+) + 3-Hydroxy-5,9,17-trioxo-4,5:9,10-disecoandrosta-1(10),2-dien-4-oate <=> 3,4-dihydroxy-9,10-secoandrosta-1,3,5(10)-triene-9,17-dione + dioxygen | intracellular | 1.13.11.25 | - | -
MNXR61233_i: 3-hydroxy-9,10-secoandrosta-1,3,5(10)-triene-9,17-dione,FMNH2:oxygen oxidoreductase | H(+) + H2O + 3,4-dihydroxy-9,10-secoandrosta-1,3,5(10)-triene-9,17-dione + flavin mononucleotide <=> FMNH2 + dioxygen + 3-hydroxy-9,10-secoandrosta-1,3,5(10)-triene-9,17-dione | intracellular | 1.14.14.12 | - | -
MNXR19078_i: R09885 | 3-hydroxy-9,10-secoandrosta-1,3,5(10)-triene-9,17-dione <=> 9alpha-hydroxyandrosta-1,4-diene-3,17-dione | intracellular | - | - | -
MNXR19062_i: androsta-1,4-diene-3,17-dione,NADH:oxygen oxidoreductase (9alpha-hydroxylating) | H2O + 9alpha-hydroxyandrosta-1,4-diene-3,17-dione + NAD(+) <=> H(+) + NADH(2-) + androsta-1,4-diene-3,17-dione + dioxygen | intracellular | 1.14.13.142 | MetaCyc_GHX2_4907_MONOMER | -
MNXR58216_i: androstenedione:acceptor Delta1-oxidoreductase | androstenedione + an oxidized electron acceptor <=> AH2 + androsta-1,4-diene-3,17-dione | intracellular | 1.3.99.4 | - | -